abamodel (karthik1290/Metrec): LEU transport
Organism: Acinetobacter baumannii AYE
3 reactions.

reaction | equation | compartment | EC | gene rule | PMID
R837 | ATP => Orthophosphate + ADP + L-Leucine | cytoplasm or cytosol | - | - | -
R836 | External proton + L-Leucine <=> | cytoplasm or cytosol | - | - | -
R838 | External proton => L-Leucine | cytoplasm or cytosol | - | - | -